ccme_p (ZOROLOLO/Chroococcidiopsis_GEM): CMP-legionaminate biosynthesis I
Organism: an organism or community that the file does not name
3 reactions and 2 genes.

- L-Glutamine + D-fructose-6-phosphate <=> L-Glutamate + D-Glucosamine phosphate in the cytosol. L-glutamine:D-fructose-6-phosphate isomerase (deaminating) (EC 2.6.1.16), encoded by NZ_CP083761_1_1920.
- L-Glutamine + 6-O-phosphonato-beta-D-fructofuranose <=> L-Glutamate + D-Glucosamine phosphate in the cytosol. L-glutamine:D-fructose-6-phosphate isomerase (deaminating) (EC 2.6.1.16), encoded by NZ_CP083761_1_1920.
- D-Glucosamine1-phosphate <=> D-Glucosamine phosphate in the cytosol. D-Glucosamine 1-phosphate 1,6-phosphomutase (EC 5.4.2.10), encoded by NZ_CP083761_1_4046.